mbry_add_bio_from_modelseed (xinlia/BuildGEM): Arginine and proline metabolism
Organism: Methylocystis bryophila
30 reactions.
The model file names no subsystems; reactions are grouped by the subsystem or pathway that their identifiers have in BiGG, VMH, KEGG or MetaCyc, so a group may be only a fragment of its pathway.

1. N2-Acetyl-L-ornithine:2-oxoglutarate aminotransferase (rxn01637_c0), EC 2.6.1.11
   N-Acetylornithine + 2-Oxoglutarate => L-Glutamate + 2-Acetamido-5-oxopentanoate  (cytosol)

2. Acetyl-CoA:L-glutamate N-acetyltransferase (rxn00192_c0), EC 2.3.1.1
   Acetyl-CoA + L-Glutamate => N-Acetyl-L-glutamate + CoA + H+  (cytosol)

3. ATP:N-acetyl-L-glutamate 5-phosphotransferase (rxn01917_c0), EC 2.7.2.8
   ATP + N-Acetyl-L-glutamate => n-acetylglutamyl-phosphate + ADP  (cytosol)

4. N2-Acetyl-L-ornithine:L-glutamate N-acetyltransferase (rxn01636_c0), EC 2.3.1.35
   L-Glutamate + N-Acetylornithine <=> Ornithine + N-Acetyl-L-glutamate  (cytosol)

5. Carbamoyl-phosphate:L-ornithine carbamoyltransferase (rxn01019_c0), EC 2.1.3.3
   Ornithine + Carbamoylphosphate => Citrulline + Phosphate + H+  (cytosol)

6. L-Ornithine:2-oxo-acid aminotransferase (rxn00467_c0), EC 2.6.1.13
   2-Oxoglutarate + Ornithine <=> L-Glutamate5-semialdehyde + L-Glutamate  (cytosol)

7. L-Glutamate 5-semialdehyde:NAD+ oxidoreductase (rxn00183_c0), EC 1.2.1.88, 1.5.1.12
   H2O + NAD + L-Glutamate5-semialdehyde <=> NADH + L-Glutamate + 2 H+  (cytosol)

8. ATP:L-glutamate 5-phosphotransferase (rxn00179_c0), EC 2.7.2.11
   ATP + L-Glutamate => L-Glutamyl 5-phosphate + ADP  (cytosol)

9. L-glutamate-5-semialdehyde:NADP+ 5-oxidoreductase (phosphorylating) (rxn02373_c0), EC 1.2.1.41
   NADP + Phosphate + L-Glutamate5-semialdehyde => NADPH + H+ + L-Glutamyl 5-phosphate  (cytosol)

10. L-ornithine carboxy-lyase (putrescine-forming) (rxn00470_c0), EC 4.1.1.17
   Ornithine + H+ => Putrescine + CO2  (cytosol)

11. N-acetyl-L-glutamate-5-semialdehyde:NADP+ 5-oxidoreductase (phosphrylating) (rxn02465_c0), EC 1.2.1.38
   2-Acetamido-5-oxopentanoate + NADP + Phosphate => NADPH + H+ + n-acetylglutamyl-phosphate  (cytosol)

12. N2-Acetyl-L-ornithine amidohydrolase (rxn00469_c0), EC 3.5.1.14, 3.5.1.16
   H2O + N-Acetylornithine => Acetate + Ornithine  (cytosol)

13. N-acetyl-L-citrulline amidohydrolase (rxn15972_c0), EC 3.5.1.16
   N-Acetyl-L-citrulline + H2O => Acetate + Citrulline  (cytosol)

14. 4-Guanidinobutanamide amidohydrolase (rxn02275_c0), EC 3.5.1.4
   4-Guanidinobutanamide + H2O => NH3 + 4-Guanidinobutanoate  (cytosol)

15. 4-Aminobutyraldehyde:NAD+ oxidoreductase (rxn01459_c0), EC 1.2.1.3
   4-Aminobutanal + H2O + NADP => NADPH + 2 H+ + GABA  (cytosol)

16. L-Arginine:4-aminobutanoate amidinotransferase (rxn01461_c0), EC 2.1.4.1
   GABA + L-Arginine => 4-Guanidinobutanoate + Ornithine  (cytosol)

17. N-Acetylputrescine:oxygen oxidoreductase(deaminating)(flavin-containing) (rxn02826_c0), EC 1.4.3.4
   N-Acetylputrescine + H2O + O2 => N4-Acetylaminobutanal + NH3 + H2O2  (cytosol)

18. N4-Acetylaminobutanal:NAD+ oxidoreductase (rxn03423_c0), EC 1.2.1.3
   H2O + NAD + N4-Acetylaminobutanal => 4-Acetamidobutanoate + NADH + 2 H+  (cytosol)

19. Creatinine amidohydrolase (rxn01374_c0), EC 3.5.2.10
   Creatinine + H2O <=> Creatine  (cytosol)

20. L-Proline:NAD+ 5-oxidoreductase (rxn00929_c0), EC 1.5.1.2
   L-Proline + NAD <=> NADH + 2 H+ + 1-Pyrroline-5-carboxylate  (cytosol)

21. L-Proline:NADP+ 5-oxidoreductase (rxn00931_c0), EC 1.5.1.2
   NADP + L-Proline <=> NADPH + 2 H+ + 1-Pyrroline-5-carboxylate  (cytosol)

22. L-proline:(acceptor) oxidoreductase (rxn05947_c0), EC 1.5.99.8
   L-Proline + A => 1-Pyrroline-5-carboxylate + AH2  (cytosol)

23. trans-4-Hydroxy-L-proline:NAD+ 5-oxidoreductase (rxn02356_c0), EC 1.5.1.2
   trans-4-Hydroxy-L-proline + NAD => 3-Hydroxy-L-1-pyrroline-5-carboxylate + NADH + 2 H+  (cytosol)

24. L-1-Pyrroline-3-hydroxy-5-carboxylate:NAD+ oxidoreductase (rxn03071_c0), EC 1.5.1.12
   2 H2O + NAD + 3-Hydroxy-L-1-pyrroline-5-carboxylate => 4-Hydroxy-L-glutamate + NADH + H+  (cytosol)

25. L-erythro-4-Hydroxyglutamate:NAD+ oxidoreductase (rxn03424_c0), EC 1.5.1.12, 1.5.99.8
   NADH + 2 H+ + 4-Hydroxy-L-glutamate => L-4-Hydroxyglutamatesemialdehyde + H2O + NAD  (cytosol)

26. L-1-Pyrroline-3-hydroxy-5-carboxylate:NADP+ oxidoreductase (rxn03072_c0), EC 1.5.1.12
   2 H2O + NADP + 3-Hydroxy-L-1-pyrroline-5-carboxylate => NADPH + H+ + 4-Hydroxy-L-glutamate  (cytosol)

27. L-erythro-4-Hydroxyglutamate:2-oxoglutarate aminotransferase (rxn15507_c0), EC 2.6.1.1, 2.6.1.23
   (2S,4R)-2-amino-4-hydroxypentanedioate + 2-Oxoglutarate => (2R)-2-hydroxy-4-oxopentanedioate + L-Glutamate  (cytosol)

28. 4-aminobutanal:NAD+ 1-oxidoreductase (rxn01851_c0), EC 1.2.1.-, 1.2.1.19, 1.2.1.3
   H2O + NAD + 4-Aminobutanal => NADH + 2 H+ + GABA  (cytosol)

29. Proline dehydrogenase (rxn09188_c0), EC 1.5.99.8
   FAD + L-Proline => H+ + FADH2 + 1-Pyrroline-5-carboxylate  (cytosol)

30. trans-4-Hydroxy-L-proline:NADP+ 5-oxidoreductase (rxn02358_c0), EC 1.5.1.2
   NADP + trans-4-Hydroxy-L-proline => NADPH + 2 H+ + 3-Hydroxy-L-1-pyrroline-5-carboxylate  (cytosol)